Path2Models BMID000000142438: Citrate cycle (TCA cycle)
Organism: Streptococcus intermedius (strain JTH08)
5 reactions and 7 genes.
The model assigns no subsystems; reactions are grouped by the KEGG pathway of their KEGG reaction, so a group may be only a fragment of its pathway. Arrows are two-way because the pipeline did not curate directions.

reaction | equation | compartment | EC | gene rule | PMID
ATP:oxaloacetate carboxy-lyase (transphosphorylating;phosphoenolpyruvate-forming) | CO(2) + ADP + phosphoenolpyruvate <-> ATP + oxaloacetate | intracellular | 4.1.1.49 | SCIM_0418 or SCIM_0601 | -
GTP:oxaloacetate carboxy-lyase (adding GTP;phosphoenolpyruvate-forming) | H(+) + oxaloacetate + GTP <-> CO(2) + GDP(2-) + phosphoenolpyruvate | intracellular | 4.1.1.32 | SCIM_0418 or SCIM_0601 | -
pyruvate:thiamin diphosphate acetaldehydetransferase (decarboxylating) | H(+) + H(+) + pyruvate + Thiamine diphosphate <-> CO(2) + 2-Hydroxyethyl-ThPP | intracellular | 1.2.4.1, 2.2.1.6, 4.1.1.1 | SCIM_1130 | -
pyruvate:ferredoxin 2-oxidoreductase (CoA-acetylating) | H(+) + CO(2) + reduced ferredoxin + acetyl-CoA(4-) <-> CoA + oxidized ferredoxin + pyruvate | intracellular | 1.2.7.-, 1.2.7.1 | SCIM_0189 or SCIM_0562 or SCIM_0634 or SCIM_0646 | -
ITP:oxaloacetate carboxy-lyase (adding ITP; phosphoenolpyruvate-forming) | H(+) + CO(2) + phosphoenolpyruvate + IDP <-> ITP(3-) + oxaloacetate | intracellular | 4.1.1.32, 4.1.1.49 | SCIM_0418 or SCIM_0601 | -